One subsystem of model_spneumoniaeR6 (BioSystemsUM/BioISO), a genome-scale metabolic model of an organism or community that the file does not name: 46 reactions and 41 genes.

reaction | equation | compartment | EC | gene rule | PMID
ATP+dAMP<=>ADP+dADP | dAMP + ATP <=> ADP + dADP | cytoplasmic | 2.7.4.11, 2.7.4.3 | adk [spr0210] | -
ATP+NH3+CO2=>ADP+Carbamoylphosphate | NH3 + ATP + CO2 => ADP + Carbamoyl phosphate | cytoplasmic | 2.7.2.2 | arcC [spr1958] | -
GTP+Thioredoxin=>dGTP+Thioredoxindisulfide+H2O | GTP + Thioredoxin => H2O + dGTP + Thioredoxin disulfide | cytoplasmic | 1.17.4.2 | nrdD [spr0183] | -
dGTP+H2O=>dGMP+Diphosphate | H2O + dGTP => dGMP + Diphosphate | cytoplasmic | 3.6.1.19 | spr1695 | -
ATP+dGMP<=>ADP+dGDP | dGMP + ATP <=> dGDP + ADP | cytoplasmic | 2.7.4.12, 2.7.4.8 | gmk [spr1583] | -
ATP+Thioredoxin=>dATP+Thioredoxindisulfide+H2O | ATP + Thioredoxin => H2O + dATP + Thioredoxin disulfide | cytoplasmic | 1.17.4.2 | nrdD [spr0183] | -
Thioredoxin+ADP=>dADP+Thioredoxindisulfide+H2O | Thioredoxin + ADP => H2O + Thioredoxin disulfide + dADP | cytoplasmic | 1.17.4.1 | nrdE [spr1065] and nrdF [spr1066] | -
GDP+Thioredoxin=>dGDP+Thioredoxindisulfide+H2O | Thioredoxin + GDP => H2O + dGDP + Thioredoxin disulfide | cytoplasmic | 1.17.4.1 | nrdE [spr1065] and nrdF [spr1066] | -
ATP+D-Ribose5-phosphate=>AMP+5-Phospho-alpha-D-ribose1-diphosphate | ATP + D-Ribose 5-phosphate => 5-Phospho-alpha-D-ribose 1-diphosphate + AMP | cytoplasmic | 2.7.6.1 | prsA [spr0028] or prs [spr1002] | -
Guanine+5-Phospho-alpha-D-ribose1-diphosphate=>GMP+Diphosphate | 5-Phospho-alpha-D-ribose 1-diphosphate + Guanine => GMP + Diphosphate | cytoplasmic | 2.4.2.8 | hgt [spr0011] | -
GMP+NADPH+H+=>IMP+NH3+NADP+ | H+ + GMP + NADPH => NADP+ + NH3 + IMP | cytoplasmic | 1.7.1.7 | guaC [spr1128] | -
GTP+IMP+L-Aspartate=>GDP+Orthophosphate+N6-(1,2-Dicarboxyethyl)-AMP | L-Aspartate + GTP + IMP => N6-(1,2-Dicarboxyethyl)-AMP + Orthophosphate + GDP | cytoplasmic | 6.3.4.4 | purA [spr0021] | -
N6-(1,2-Dicarboxyethyl)-AMP=>Fumarate+AMP | N6-(1,2-Dicarboxyethyl)-AMP => AMP + Fumarate | cytoplasmic | 4.3.2.2 | purB [spr0056] | -
1-(5'-Phosphoribosyl)-5-amino-4-(N-succinocarboxamide)-imidazole<=>Fumarate+1-(5'-Phosphoribosyl)-5-amino-4-imidazolecarboxamide | 1-(5'-Phosphoribosyl)-5-amino-4-(N-succinocarboxamide)-imidazole <=> Fumarate + 1-(5'-Phosphoribosyl)-5-amino-4-imidazolecarboxamide | cytoplasmic | 4.3.2.2 | purB [spr0056] | -
10-Formyltetrahydrofolate+1-(5'-Phosphoribosyl)-5-amino-4-imidazolecarboxamide=>Tetrahydrofolate+1-(5'-Phosphoribosyl)-5-formamido-4-imidazolecarboxamide | 10-Formyltetrahydrofolate + 1-(5'-Phosphoribosyl)-5-amino-4-imidazolecarboxamide => Tetrahydrofolate + 1-(5'-Phosphoribosyl)-5-formamido-4-imidazolecarboxamide | cytoplasmic | 2.1.2.3 | purH [spr0051] | -
1-(5'-Phosphoribosyl)-5-formamido-4-imidazolecarboxamide=>IMP+H2O | 1-(5'-Phosphoribosyl)-5-formamido-4-imidazolecarboxamide => H2O + IMP | cytoplasmic | 2.1.2.3, 3.5.4.10 | purH [spr0051] | -
IMP+H2O=>Inosine+Orthophosphate | H2O + IMP => Orthophosphate + Inosine | cytoplasmic | 3.1.3.5 | spr1057 | -
Inosine+Orthophosphate<=>Hypoxanthine+alpha-D-Ribose1-phosphate | Orthophosphate + Inosine <=> alpha-D-Ribose 1-phosphate + Hypoxanthine | cytoplasmic | 2.4.2.1, 2.4.2.15 | pnp [spr0734] or deoD [spr0738] | -
IMP+Diphosphate<=>Hypoxanthine+5-Phospho-alpha-D-ribose1-diphosphate | Diphosphate + IMP <=> 5-Phospho-alpha-D-ribose 1-diphosphate + Hypoxanthine | cytoplasmic | 2.4.2.8 | hgt [spr0011] | -
L-Glutamine+5-Phospho-alpha-D-ribose1-diphosphate+H2O=>5-Phosphoribosylamine+Diphosphate+L-Glutamate | H2O + 5-Phospho-alpha-D-ribose 1-diphosphate + L-Glutamine => 5-Phosphoribosylamine + L-Glutamate + Diphosphate | cytoplasmic | 2.4.2.14 | purF [spr0047] | -
ATP+5-Phosphoribosylamine+Glycine=>ADP+Orthophosphate+5'-Phosphoribosylglycinamide | 5-Phosphoribosylamine + ATP + Glycine => 5'-Phosphoribosylglycinamide + Orthophosphate + ADP | cytoplasmic | 6.3.4.13 | purD [spr0052] | -
10-Formyltetrahydrofolate+5'-Phosphoribosylglycinamide=>Tetrahydrofolate+5'-Phosphoribosyl-N-formylglycinamide | 5'-Phosphoribosylglycinamide + 10-Formyltetrahydrofolate => Tetrahydrofolate + 5'-Phosphoribosyl-N-formylglycinamide | cytoplasmic | 2.1.2.2 | purN [spr0049] | -
ATP+5'-Phosphoribosyl-N-formylglycinamide+L-Glutamine+H2O=>ADP+Orthophosphate+2-(Formamido)-N1-(5'-phosphoribosyl)acetamidine+L-Glutamate | H2O + 5'-Phosphoribosyl-N-formylglycinamide + ATP + L-Glutamine => 2-(Formamido)-N1-(5'-phosphoribosyl)acetamidine + Orthophosphate + ADP + L-Glutamate | cytoplasmic | 6.3.5.3 | purL [spr0046] | -
ATP+2-(Formamido)-N1-(5'-phosphoribosyl)acetamidine=>ADP+Orthophosphate+Aminoimidazoleribotide | 2-(Formamido)-N1-(5'-phosphoribosyl)acetamidine + ATP => Aminoimidazole ribotide + Orthophosphate + ADP | cytoplasmic | 6.3.3.1 | purM [spr0048] | -
ATP+Aminoimidazoleribotide+HCO3-+H+=>ADP+Orthophosphate+5-Carboxyamino-1-(5-phospho-D-ribosyl)imidazole | H+ + Aminoimidazole ribotide + ATP + HCO3- => 5-Carboxyamino-1-(5-phospho-D-ribosyl)imidazole + Orthophosphate + ADP | cytoplasmic | 6.3.4.18 | - | -
5-Carboxyamino-1-(5-phospho-D-ribosyl)imidazole=>1-(5-Phospho-D-ribosyl)-5-amino-4-imidazolecarboxylate | 5-Carboxyamino-1-(5-phospho-D-ribosyl)imidazole => 1-(5-Phospho-D-ribosyl)-5-amino-4-imidazolecarboxylate | cytoplasmic | 5.4.99.18 | purE [spr0053] | -
ATP+1-(5-Phospho-D-ribosyl)-5-amino-4-imidazolecarboxylate+L-Aspartate<=>ADP+Orthophosphate+1-(5'-Phosphoribosyl)-5-amino-4-(N-succinocarboxamide)-imidazole | L-Aspartate + 1-(5-Phospho-D-ribosyl)-5-amino-4-imidazolecarboxylate + ATP <=> Orthophosphate + ADP + 1-(5'-Phosphoribosyl)-5-amino-4-(N-succinocarboxamide)-imidazole | cytoplasmic | 6.3.2.6 | purC [spr0045] | -
Adenine+5-Phospho-alpha-D-ribose1-diphosphate=>AMP+Diphosphate | 5-Phospho-alpha-D-ribose 1-diphosphate + Adenine => AMP + Diphosphate | cytoplasmic | 2.4.2.7 | apt [spr1435] | -
Adenine+alpha-D-Ribose1-phosphate<=>Adenosine+Orthophosphate | alpha-D-Ribose 1-phosphate + Adenine <=> Adenosine + Orthophosphate | cytoplasmic | 2.4.2.1 | deoD [spr0738] or pnp [spr0734] | -
Xanthosine+Orthophosphate<=>Xanthine+alpha-D-Ribose1-phosphate | Xanthosine + Orthophosphate <=> alpha-D-Ribose 1-phosphate + Xanthine | cytoplasmic | 2.4.2.1 | deoD [spr0738] or pnp [spr0734] | -
Guanine+alpha-D-Ribose1-phosphate<=>Guanosine+Orthophosphate | alpha-D-Ribose 1-phosphate + Guanine <=> Orthophosphate + Guanosine | cytoplasmic | 2.4.2.1, 2.4.2.15 | deoD [spr0738] or pnp [spr0734] | -
D-Ribose5-phosphate<=>alpha-D-Ribose1-phosphate | D-Ribose 5-phosphate <=> alpha-D-Ribose 1-phosphate | cytoplasmic | 5.4.2.2, 5.4.2.7 | pgm [spr1351] or deoB [spr0732] | -
IMP+NAD++H2O=>Xanthosine5'-phosphate+NADH+H+ | H2O + NAD+ + IMP => NADH + H+ + Xanthosine 5'-phosphate | cytoplasmic | 1.1.1.205 | imdH [spr2033] | -
ATP+Xanthosine5'-phosphate+NH3=>AMP+Diphosphate+GMP | NH3 + ATP + Xanthosine 5'-phosphate => AMP + GMP + Diphosphate | cytoplasmic | 6.3.4.1, 6.3.5.2 | guaA [spr1300] | -
ATP+GMP<=>ADP+GDP | ATP + GMP <=> ADP + GDP | cytoplasmic | 2.7.4.8 | gmk [spr1583] | -
GMP+H2O=>Guanosine+Orthophosphate | H2O + GMP => Orthophosphate + Guanosine | cytoplasmic | 3.1.3.5 | spr1057 | -
ATP+Xanthosine5'-phosphate+L-Glutamine+H2O=>AMP+Diphosphate+GMP+L-Glutamate | H2O + ATP + L-Glutamine + Xanthosine 5'-phosphate => AMP + GMP + L-Glutamate + Diphosphate | cytoplasmic | 6.3.5.2 | guaA [spr1300] | -
Xanthosine5'-phosphate+Diphosphate=>Xanthine+5-Phospho-alpha-D-ribose1-diphosphate | Diphosphate + Xanthosine 5'-phosphate => 5-Phospho-alpha-D-ribose 1-diphosphate + Xanthine | cytoplasmic | 2.4.2.22, 2.4.2.8 | hgt [spr0011] or xpt [spr1662] | -
Xanthosine5'-phosphate+H2O=>Xanthosine+Orthophosphate | H2O + Xanthosine 5'-phosphate => Xanthosine + Orthophosphate | cytoplasmic | 3.1.3.5 | spr1057 | -
GDP+Phosphoenolpyruvate=>GTP+Pyruvate | Phosphoenolpyruvate + GDP => Pyruvate + GTP | cytoplasmic | 2.7.1.40 | pykF [spr0797] | -
ADP+Phosphoenolpyruvate=>ATP+Pyruvate | Phosphoenolpyruvate + ADP => Pyruvate + ATP | cytoplasmic | 2.7.1.40 | pykF [spr0797] | -
ATP+GDP<=>ADP+GTP | ATP + GDP <=> GTP + ADP | cytoplasmic | 2.7.4.6 | ndk [spr1775] | -
ATP+AMP=>2ADP | AMP + ATP => 2 ADP | cytoplasmic | 2.7.4.3 | adk [spr0210] | -
AMP+H2O=>Adenosine+Orthophosphate | H2O + AMP => Adenosine + Orthophosphate | cytoplasmic | 3.1.3.5 | spr1057 | -
GTP+H2O=>GMP+Diphosphate | H2O + GTP => GMP + Diphosphate | cytoplasmic | 3.6.1.19, 3.6.1.8 | spr1695 | -
ATP+H2O=>ADP+Orthophosphate | H2O + ATP => Orthophosphate + ADP | cytoplasmic | 3.6.1.15, 3.6.1.3, 3.6.1.5, 3.6.1.8, 3.6.3.14, 3.6.4.1 | atpC [spr1359] or atpD [spr1360] or trkH [spr0426] or atpB [spr1365] or atpH [spr1363] or atpF [spr1364] or atpE [spr1366] or atpA [spr1362] or atpG [spr1361] | -

Genes: deoD, pnp, purM, adk, arcC, gmk, nrdD, guaA, nrdE, nrdF, purD, purL, purE, purA, prsA, prs, hgt, xpt, guaC, pykF, purF, ndk, purH, purN, pgm, deoB, spr1057, apt, spr1695, atpC, atpD, trkH, atpB, atpH, atpF, atpE, atpA, atpG, purC, purB, imdH

Subsystem: Purine metabolism